KBase model GCF_000195735.1: beta-Alanine metabolism
Organism: Rickettsia prowazekii str. Madrid E
4 reactions and 1 gene.
The model file names no subsystems; reactions are grouped by the subsystem or pathway that their identifiers have in BiGG, VMH, KEGG or MetaCyc, so a group may be only a fragment of its pathway.

1. 3-Hydroxypropionyl-CoA hydro-lyase (rxn02181_c0), EC 4.2.1.116, 4.2.1.17
   3-Hydroxypropanoyl-CoA <=> H2O + Acrylyl-CoA  (cytosol)
   Genes: RP560

2. beta-alanine:2-oxoglutarate aminotransferase (rxn00657_c0), EC 2.6.1.19, 2.6.1.55
   L-Glutamate + 3-Oxopropanoate => 2-Oxoglutarate + beta-Alanine  (cytosol)

3. (R)-Pantoate:beta-alanine ligase (AMP-forming) (rxn01791_c0), EC 6.3.2.1
   ATP + beta-Alanine + Pantoate => PPi + AMP + 2 H+ + PAN  (cytosol)

4. 3-Oxopropanoate:NADP+ oxidoreductase (decarboxylating, CoA-acetylating) (rxn00502_c0), EC 1.2.1.18
   NADP + CoA + 3-Oxopropanoate => NADPH + CO2 + Acetyl-CoA  (cytosol)